Organism: Saccharomyces cerevisiae
Category: Metabolic

Description:
The biosynthesis of cardiolipin (CL) begins in the endoplasmic reticulum. Glycerone phosphate interacts with an NADPH resulting in the release of NADP and glycerol 3-phosphate. Glycerol 3-phosphate reacts with glycerol-3-phosphate O-acyltransferase resulting in the release of 1-acyl-sn-glycerol 3-phosphate (lysophosphatidic acid or LysoPA). The resulting compound reacts with an acyl-CoA via lysophosphatidate acyltransferase, resulting in the release of a phosphatidic acid (PA or 1,2-diacyl-sn-glycerol 3-phosphate). Phosphatidic acid is transported to the mitochondrial outer membrane. Once in, it gets transported into the mitochondrial inner membrane. The phosphatidic acid reacts with cytidine triphosphate through a phosphatidate cytidyltransferase resulting in the release of a CDP-diacylglycerol (CDP-DG). The resulting compound reacts with a glycerol 3-phosphate through a CDP-diacylglycerol-glycerol-3-phosphate 3-phosphatidyltransferase resulting in the release of cytidine monophosphate and phosphatidylglycerophosphate (PGP). PGP reacts with phosphatidylglycerophosphatase GEP4 resulting in the release of phosphatidylglycerol (PG). PG reacts with a CDP-DG through a cardiolipin synthase resulting in the release of CL and cytidine monophosphate. Cardiolipin remodelling begins with the removal of an acyl chain to form 1-monolysocardiolipin (1-MLCL) via the lipase Cld1p. This is followed by the enzyme Taz1p transferring an acyl chain from a phospholipid (e.g. phosphatidylcholine) to reform cardiolipin.

Steps:
1. Hydrogen Ion + Glycerone phosphate + NADPH => NADP + Glycerol 3-phosphate
2. (2E)-Hexadecenoyl-CoA + Glycerol 3-phosphate => Coenzyme A + 1-palmitoylglycerol 3-phosphate; catalysed by Glycerol-3-phosphate O-acyltransferase (GPT2, SCT1)
3. Palmityl-CoA + 1-palmitoylglycerol 3-phosphate => Coenzyme A + PA(12:0/14:0); catalysed by oleoyl-CoA: lysophosphatidate acyltransferase (LOA1, ALE1, TGL4, SLC1, TGL5)
4. Transport: PA(12:0/14:0) [Mitochondrial Outer Membrane] => PA(12:0/14:0) [Inner Membrane]; transporter: Ups1/Mdm35p heterodimer (UPS1, MDM35)
5. Transport: PA(12:0/14:0) [Endoplasmic Reticulum] => PA(12:0/14:0) [Mitochondrial Outer Membrane]; transporter: ERMES COMPLEX (MMM1, MDM12, MDM10, MDM34)
6. Cytidine triphosphate + Hydrogen Ion + PA(12:0/14:0) => CDP-DG(12:0/14:0) + Pyrophosphate; catalysed by Phosphatidate cytidylyltransferase (CDS1, TAM41); EC 2.7.7.41
7. CDP-DG(12:0/14:0) + Glycerol 3-phosphate => Cytidine monophosphate + PGP(16:0/16:0) + Hydrogen Ion; catalysed by CDP-diacylglycerol--glycerol-3-phosphate 3-phosphatidyltransferase (PGS1); EC 2.7.8.5
8. Water + PGP(16:0/16:0) => PG(16:0/16:0) + Phosphate; catalysed by Phosphatidylglycerophosphatase GEP4, mitochondrial (GEP4); EC 3.1.3.27
9. PG(16:0/16:0) + CDP-DG(18:1(11Z)/20:0) => Cytidine monophosphate + CL(12:0/14:0/18:1(11Z)/20:0) + Hydrogen Ion; catalysed by Cardiolipin synthase (CMP-forming) (CRD1); EC 2.7.8.41
10. CL(12:0/14:0/18:1(11Z)/20:0) => CL(12:0/14:0/18:1(11Z)/20:0) (the change is not specified)
11. CL(12:0/14:0/18:1(11Z)/20:0) => 1-MLCL(0:0/16:0/16:0/16:0); catalysed by lipase Cldp1 (CENPK1137D_3078)
12. 1-MLCL(0:0/16:0/16:0/16:0) => 2-MLCL(16:0/16:0/16:0/0:0)
13. 2-MLCL(16:0/16:0/16:0/0:0) => 2-MLCL(16:0/16:0/16:0/0:0) (the change is not specified)
14. 2-MLCL(16:0/16:0/16:0/0:0) => CL(12:0/14:0/18:1(11Z)/20:0); catalysed by transacylase Taz1p (CENPK1137D_1833)

Proteins:
Glycerol-3-phosphate O-acyltransferase 2 (GPT2, P36148); Glycerol-3-phosphate O-acyltransferase 1 (SCT1, P32784); acyl-CoA:lyso-phospholipid acyltransferase (ALE1, Q08548); Probable 1-acyl-sn-glycerol-3-phosphate acyltransferase (SLC1, P33333); Lipase 4 (TGL4, P36165); Lysophosphatidic acid:oleoyl-CoA acyltransferase 1 (LOA1, Q06508); Lipase 5 (TGL5, Q12043); CDP-diacylglycerol--glycerol-3-phosphate 3-phosphatidyltransferase (PGS1, P25578); Phosphatidate cytidylyltransferase, mitochondrial (TAM41, P53230); Phosphatidylglycerophosphatase GEP4, mitochondrial (GEP4, P38812); Protein UPS1, mitochondrial (UPS1, Q05776); Mitochondrial distribution and morphology protein 34 (MDM34, P53083); Phosphatidate cytidylyltransferase (CDS1, P38221); Mitochondrial distribution and morphology protein 35 (MDM35, O60200); Maintenance of mitochondrial morphology protein 1 (MMM1, P41800); Mitochondrial distribution and morphology protein 10 (MDM10, P18409); Mitochondrial distribution and morphology protein 12 (MDM12, Q92328); Cardiolipin synthase (CMP-forming) (CRD1, Q07560); lipase Cldp1 (CENPK1137D_3078, N1P9W4); transacylase Taz1p (CENPK1137D_1833, N1NWI7)

Metabolites:
(2E)-Hexadecenoyl-CoA; 1-MLCL(0:0/16:0/16:0/16:0); 1-palmitoylglycerol 3-phosphate; 2-MLCL(16:0/16:0/16:0/0:0); CDP-DG(12:0/14:0); CDP-DG(18:1(11Z)/20:0); CL(12:0/14:0/18:1(11Z)/20:0); Coenzyme A; Cytidine monophosphate; Cytidine triphosphate; Glycerol 3-phosphate; Glycerone phosphate; Hydrogen Ion; NADP; NADPH; PA(12:0/14:0); PG(16:0/16:0); PGP(16:0/16:0); Palmityl-CoA; Phosphate; Pyrophosphate; Water

Pathway: Cardiolipin Biosynthesis CL(12:0/14:0/18:1(11Z)/20:0) (SMP0005474, PW006272)